SRR9220076.asm1 (Gibbons-Lab/2021_microbiome_course_data): Glutamate metabolism
Organism: an organism or community that the file does not name
9 reactions and 20 genes.
The model file names no subsystems; reactions are grouped by the subsystem or pathway that their identifiers have in BiGG, VMH, KEGG or MetaCyc, so a group may be only a fragment of its pathway.

reaction | equation | compartment | EC | gene rule | PMID
Glutaminase | L-Glutamine + H2O => L-Glutamate + Ammonium | periplasm | 1.4.1.13, 1.4.7.1, 3.5.1.2, 3.5.1.38, 4.3.3.6, 6.3.4.2, 6.3.5.2, 6.3.5.4, 6.3.5.5 | k141_254_23 or k141_46_11 | -
UDP N acetylglucosamine diphosphorylase | N-Acetyl-D-glucosamine 1-phosphate + H+ + UTP <=> Diphosphate + UDP-N-acetyl-D-galactosamine | cytosol | 2.7.7.23 | k141_35_17 | -
Glutamine synthetase | ATP + L-Glutamate + Ammonium => ADP + L-Glutamine + H+ + Phosphate | cytosol | 6.3.1.2 | k141_217_24 or k141_88_15 | -
Glutaminase | L-Glutamine + H2O => L-Glutamate + Ammonium | cytosol | 1.4.1.13, 1.4.7.1, 3.5.1.2, 3.5.1.38, 4.3.3.6, 6.3.4.2, 6.3.5.2, 6.3.5.4, 6.3.5.5 | k141_152_16 or k141_209_8 or k141_232_34 or k141_27_43 or k141_30_111 or k141_46_11 or k141_7_106 or k141_7_107 | -
Glutamate Decarboxylase | L-Glutamate + H+ => 4-Aminobutanoate + CO2 | cytosol | 4.1.1.15 | k141_164_1 or k141_89_90 | -
Glutamate dehydrogenase  NAD | L-Glutamate + H2O + NAD+ <=> 2-Oxoglutarate + H+ + NADH + Ammonium | cytosol | 1.4.1.2, 1.4.1.3, 1.4.1.4 | k141_254_29 | -
Glutamate dehydrogenase (NADP) | L-Glutamate + H2O + NADP+ <=> 2-Oxoglutarate + H+ + NADPH + Ammonium | cytosol | 1.4.1.13, 1.4.1.3, 1.4.1.4 | k141_254_29 or (k141_38_60 and k141_38_61) | -
Glutamate synthase  NADH2 | 2-Oxoglutarate + L-Glutamine + H+ + NADH => 2 L-Glutamate + NAD+ | cytosol | 1.4.1.14 | k141_27_43 or k141_38_60 or (k141_38_60 and k141_38_61) or (k141_26_62 and k141_31_78 and k141_38_60) | -
Glutamate synthase (NADPH) | 2-Oxoglutarate + L-Glutamine + H+ + NADPH => 2 L-Glutamate + NADP+ | cytosol | 1.4.1.13 | k141_27_43 or k141_38_60 or k141_38_61 or (k141_38_60 and k141_38_61) or (k141_38_60 and k141_89_15) | -